Benzoate degradation in Abyssicoccus albus
Subsystem of 1817405.5 (emmamglass/ProbioticsAndWomensHealth), a genome-scale metabolic model of Abyssicoccus albus. It holds 4 reactions and 4 genes.
The model file names no subsystems; reactions are grouped by the subsystem or pathway that their identifiers have in BiGG, VMH, KEGG or MetaCyc, so a group may be only a fragment of its pathway.
Identifiers like sbac:BVH56_01740 are KEGG genes, often of other species, which seem to stand in for this genome's matching genes.

reaction | equation | compartment | EC | gene rule | PMID
rxn00587_c: Catechol:oxygen 2,3-oxidoreductase(decyclizing) | Catechol + O2 → 2-Hydroxymuconic semialdehyde + H+ | cytosol | 1.13.11.2 | sbac:BVH56_01740 or sbac:BVH56_07755 | -
rxn07602_c: 2,3-dihydroxybenzenesulfonate 2,3-dioxygenase | 3-Sulfocatechol + H2O + O2 → 2-Hydroxymuconate + 2 H+ + Sulfite | cytosol | 1.13.11.2 | sbac:BVH56_01740 or sbac:BVH56_07755 | -
rxn03089_c: 2-Hydroxy-4-oxobutane-1,2,4-tricarboxylate 2,3-hydro-lyase | 4-Carboxy-4-hydroxy-2-oxoadipate ⇌ 4-Oxalomesaconate + H2O | cytosol | 4.2.1.83 | mse:Msed_1056 | -
rxn02144_c: 4-Carboxymethylbut-3-en-4-olide enol-lactonohydrolase | 3-oxoadipate-enol-lactone + H2O ⇌ 3-Oxoadipate + H+ | cytosol | 3.1.1.24 | mpd:MCP_0901 | -

Genes: sbac:BVH56_01740, sbac:BVH56_07755, mse:Msed_1056, mpd:MCP_0901